One subsystem of Gut microbiome atlas model msp_0905c, a genome-scale metabolic model of Treponema succinifaciens (metagenomic species pangenome msp_0905c): 10 reactions.
The model file names no subsystems; reactions are grouped by the subsystem or pathway that their identifiers have in BiGG, VMH, KEGG or MetaCyc, so a group may be only a fragment of its pathway.

reaction | equation | compartment | EC | gene rule | PMID
GTP 7,8-8,9-dihydrolase | H2O + GTP => Formamidopyrimidine nucleoside triphosphate | cytosol | 3.5.4.16 | - | -
Formamidopyrimidine nucleoside triphosphate 7,8-8,9-dihydrolase | H2O + Formamidopyrimidine nucleoside triphosphate <=> Formate + H+ + 2,5-Diaminopyrimidine nucleoside triphosphate | cytosol | 3.5.4.16 | - | -
GTP 7,8-8,9-dihydrolase | 2,5-Diaminopyrimidine nucleoside triphosphate <=> 2,5-Diamino-6-(5'-triphosphoryl-3',4'-trihydroxy-2'-oxopentyl)- amino-4-oxopyrimidine | cytosol | 3.5.4.16, 6.-.-.- | - | -
2-Amino-4-hydroxy-6-(erythro-1,2,3-trihydroxypropyl) | 2,5-Diamino-6-(5'-triphosphoryl-3',4'-trihydroxy-2'-oxopentyl)- amino-4-oxopyrimidine => H2O + 7,8-Dihydroneopterin 3'-triphosphate | cytosol | 3.5.4.16 | - | -
2-Amino-4-hydroxy-6-(erythro-1,2,3-trihydroxypropyl) | 7,8-Dihydroneopterin 3'-triphosphate <=> H+ + Triphosphate + 6-Pyruvoyltetrahydropterin | cytosol | 4.2.3.12 | - | -
Tetrahydrofolate:L-glutamate gamma-ligase (ADP-forming) | ATP + L-Glutamate + Tetrahydrofolate => ADP + Phosphate + H+ + THF-L-glutamate | cytosol | 6.3.2.17 | - | -
2-Amino-4-hydroxy-6-hydroxymethyl-7,8-dihydropteridine:4- | ABEE + 6-hydroxymethyl dihydropterin => H2O + Dihydropteroate | cytosol | 2.5.1.15 | - | -
7,8-dihydropteroate:L-glutamate ligase (ADP-forming) | ATP + L-Glutamate + Dihydropteroate => ADP + Phosphate + H+ + Dihydrofolate | cytosol | 6.3.2.12, 6.3.2.17 | - | -
ATP:2-amino-4-hydroxy-6-hydroxymethyl-7,8-dihydropteridine | ATP + 6-hydroxymethyl dihydropterin => AMP + 2-Amino-4-hydroxy-6-hydroxymethyl-7-8-dihydropteridinediphosphate | cytosol | 2.7.6.3 | - | -
2-Amino-4-hydroxy-6-hydroxymethyl-7,8-dihydropteridine- | ABEE + 2-Amino-4-hydroxy-6-hydroxymethyl-7-8-dihydropteridinediphosphate => PPi + Dihydropteroate | cytosol | 2.5.1.15 | - | -

Subsystem: Folate biosynthesis